One subsystem of AGORA 1.03 Trueperella pyogenes MS249, a genome-scale metabolic model of Trueperella pyogenes MS249: 14 reactions and 17 genes.

1. acetate kinase, EC 2.7.2.1, 2.7.2.15
   acetate + ATP ⇌ Acetyl phosphate + ADP  (cytosol)
   Genes: g.215043.CDS.2

2. phosphotransacetylase, EC 2.3.1.8
   Acetyl-CoA + phosphate ⇌ Acetyl phosphate + CoA  (cytosol)
   Genes: g.215043.CDS.342

3. 2-Oxogluterate synthase
   CO2 + NADH + Succinyl-CoA → 2-Oxoglutarate + CoA + NAD+  (cytosol)
   Genes: g.215043.CDS.1056 or g.215043.CDS.1056

4. alcohol dehydrogenase (glycerol), EC 1.1.1.21, 1.1.1.72
   D-Glyceraldehyde + H+ + NADH ⇌ Glycerol + NAD+  (cytosol)
   Genes: g.215043.CDS.383 or g.215043.CDS.1883

5. Dihydroxyacetone phosphotransferase, EC 2.7.1.121
   glycerone + Phosphoenolpyruvate → Dihydroxyacetone phosphate + pyruvate  (cytosol)
   Genes: g.215043.CDS.1582 or g.215043.CDS.1119

6. L-Lactate dehydrogenase, reversible
   2 Ferricytochrome c + (S)-lactate ⇌ 2 Ferrocytochrome C + 2 H+ + pyruvate  (cytosol)
   Genes: g.215043.CDS.1157

7. pyruvate formate lyase, EC 2.3.1.54
   CoA + pyruvate → Acetyl-CoA + Formate  (cytosol)
   Genes: (g.215043.CDS.1263 or g.215043.CDS.1435) or g.215043.CDS.1625

8. Acetyl-CoA:carbon-dioxide ligase (ADP-forming)
   Acetyl-CoA + Carboxybiotin-carboxyl-carrier protein → Holocarboxylase (biotin covalent bound to Lys residue of apoC) + Malonyl-CoA  (cytosol)
   Genes: g.215043.CDS.1082 and g.215043.CDS.1082

9. Hydroxyacylglutathione Hydrolase, EC 3.1.2.6
   H2O + (R)-S-lactoylglutathionate(1-) → Reduced glutathione + H+ + (R)-lactate  (cytosol)
   Genes: g.215043.CDS.1851 or g.215043.CDS.341

10. S lactate acetaldehyde lyase formate forming, irreversible
   (S)-lactate → acetaldehyde + Formate  (cytosol)
   Genes: g.215043.CDS.1097

11. L-Lactate dehydrogenase (ubiquinone), EC 1.1.2.3
   (S)-lactate + Ubiquinone-8 → pyruvate + Ubiquinol-8  (cytosol)
   Genes: g.215043.CDS.1157

12. L-Lactate dehydrogenase (menaquinone), EC 1.1.2.3
   (S)-lactate + Menaquinone 8 → Menaquinol 8 + pyruvate  (cytosol)
   Genes: g.215043.CDS.1157

13. Malic Enzyme (NADP), EC 1.1.1.40
   (S)-malate(2-) + NADP+ → CO2 + NADPH + pyruvate  (cytosol)
   Genes: g.215043.CDS.0

14. Pyrophosphate:acetate phosphotransferase
   acetate + Diphosphate → Acetyl phosphate + phosphate  (cytosol)
   Genes: g.215043.CDS.697

Genes: g.215043.CDS.1082, g.215043.CDS.2, g.215043.CDS.1056, g.215043.CDS.383, g.215043.CDS.1883, g.215043.CDS.1582, g.215043.CDS.1119, g.215043.CDS.1851, g.215043.CDS.341, g.215043.CDS.1097, g.215043.CDS.1157, g.215043.CDS.0, g.215043.CDS.1263, g.215043.CDS.1435, g.215043.CDS.1625, g.215043.CDS.697, g.215043.CDS.342

Subsystem: Pyruvate metabolism